Path2Models BMID000000140424: Biosynthesis of ansamycins
Organism: Synechococcus sp. (strain JA-2-3B'a(2-13))
1 reaction and 1 gene.
The model assigns no subsystems; reactions are grouped by the KEGG pathway of their KEGG reaction, so a group may be only a fragment of its pathway. Arrows are two-way because the pipeline did not curate directions.

1. sedoheptulose-7-phosphate:D-glyceraldehyde-3-phosphate glycolaldehydetransferase (MNXR60191_i), EC 2.2.1.-, 2.2.1.1
   sedoheptulose 7-phosphate(2-) + 1-deoxy-1-imino-D-erythrose 4-phosphate <=> 3-amino-3-deoxy-D-fructose 6-phosphate + D-ribose 5-phosphate  (intracellular)
   Genes: CYB_1119
   KEGG R06590